One subsystem of Path2Models BMID000000140644, a genome-scale metabolic model of Alcanivorax borkumensis (strain SK2 / ATCC 700651 / DSM 11573): 35 reactions and 45 genes.
The model assigns no subsystems; reactions are grouped by the KEGG pathway of their KEGG reaction, so a group may be only a fragment of its pathway. Arrows are two-way because the pipeline did not curate directions.

1. protoheme IX farnesyltransferase, EC 2.5.1.-
   H2O + heme b + Farnesyl diphosphate <=> diphosphate(3-) + ferroheme o  (intracellular)
   Genes: ABO_1906

2. R07412
   ferroheme o <=> heme a  (intracellular)
   Genes: ABO_1905

3. L-glutamate:tRNA(Glu) ligase (AMP-forming), EC 6.1.1.17, 6.1.1.24
   ATP + L-glutamate + tRNA(Glu) <=> diphosphate(3-) + AMP + L-glutamyl-tRNA(Glu)  (intracellular)
   Genes: ABO_1509 or MetaCyc_GHRI_346_MONOMER or MetaCyc_GHRI_1547_MONOMER

4. L-glutamate-semialdehyde: NADP+ oxidoreductase(L-glutamyl-tRNA(Glu)-forming), EC 1.2.1.70
   H(+) + NADPH + L-glutamyl-tRNA(Glu) <=> (S)-4-amino-5-oxopentanoic acid zwitterion + NADP(+) + tRNA(Glu)  (intracellular)
   Genes: ABO_0522 or MetaCyc_GHRI_539_MONOMER

5. (S)-4-Amino-5-oxopentanoate 4,5-aminomutase, EC 5.4.3.8
   5-aminolevulinate <=> (S)-4-amino-5-oxopentanoic acid zwitterion  (intracellular)
   Genes: ABO_0354 or MetaCyc_GHRI_356_MONOMER

6. R05222, EC 2.7.7.62
   H(+) + GTP + adenosylcobinamide phosphate(1-) <=> diphosphate(3-) + adenosylcobinamide-GDP  (intracellular)
   Genes: ABO_2380 or MetaCyc_GHRI_2430_MONOMER

7. R05223, EC 2.7.8.26
   H(+) + GMP(3-) + adenosylcobalamin <=> adenosylcobinamide-GDP + alpha-ribazole  (intracellular)
   Genes: ABO_0147 or MetaCyc_GHRI_147_MONOMER

8. R04594, EC 3.1.3.73
   alpha-ribazole + phosphate <=> alpha-ribazole 5'-phosphate(2-) + H2O  (intracellular)
   Genes: ABO_2379 or MetaCyc_GHRI_2429_MONOMER

9. Nicotinate-nucleotide:dimethylbenzimidazole phospho-D-ribosyltransferase, EC 2.4.2.21
   H(+) + alpha-ribazole 5'-phosphate(2-) + nicotinate <=> 5,6-dimethylbenzimidazole + nicotinate beta-D-ribonucleotide  (intracellular)
   Genes: ABO_2378 or MetaCyc_GHRI_2428_MONOMER

10. protoheme ferro-lyase (protoporphyrin-forming), EC 4.99.1.1
   2 H(+) + heme b <=> Fe(2+) + Protoporphyrin  (intracellular)
   Genes: ABO_0294 or MetaCyc_GHRI_294_MONOMER

11. S-Adenosyl-L-methionine:uroporphyrin-III C-methyltransferase, EC 4.99.1.4
   H(+) + 2 H(+) + siroheme <=> Fe(2+) + sirohydrochlorin  (intracellular)
   Genes: ABO_1295

12. S-Adenosyl-L-methionine:uroporphyrin-III C-methyltransferase, EC 1.3.1.76, 2.1.1.107
   H(+) + NADH(2-) + sirohydrochlorin <=> NAD(+) + dihydrosirohydrochlorin  (intracellular)
   Genes: ABO_1295

13. S-adenosyl-L-methionine:uroporphyrin-III C-methyltransferase, EC 2.1.1.107
   H(+) + 2 S-adenosyl-L-homocysteine + dihydrosirohydrochlorin <=> 2 S-adenosyl-L-methionine + uroporphyrinogen III(8-)  (intracellular)
   Genes: ABO_1295 or ABO_2320

14. coproporphyrinogen-III:S-adenosyl-L-methionine oxidoreductase(decarboxylating), EC 1.3.99.22
   2 CO(2) + 2 5'-deoxyadenosine + protoporphyrinogen(2-) + 2 L-methionine zwitterion <=> 2 S-adenosyl-L-methionine + coproporphyrinogen III(4-)  (intracellular)
   Genes: ABO_1342 or ABO_2580 or ABO_0135 or MetaCyc_GHRI_1377_MONOMER

15. S-adenosyl-L-methionine:precorrin-4 C11 methyltransferase, EC 2.1.1.133
   H(+) + precorrin-5(8-) + S-adenosyl-L-homocysteine <=> precorrin-4(8-) + S-adenosyl-L-methionine  (intracellular)
   Genes: MetaCyc_GHRI_1326_MONOMER

16. Coproporphyrinogen:oxygen oxidoreductase(decarboxylating), EC 1.3.3.3
   2 H(+) + dioxygen + coproporphyrinogen III(4-) <=> 2 CO(2) + 2 H2O + protoporphyrinogen(2-)  (intracellular)
   Genes: ABO_0135 or ABO_1342 or ABO_2580 or MetaCyc_GHRI_135_MONOMER or MetaCyc_GHRI_1377_MONOMER or MetaCyc_GHRI_2631_MONOMER

17. Uroporphyrinogen-III carboxy-lyase, EC 4.1.1.37
   4 H(+) + uroporphyrinogen III(8-) <=> 4 CO(2) + coproporphyrinogen III(4-)  (intracellular)
   Genes: ABO_2227 or MetaCyc_GHRI_2276_MONOMER

18. Uroporphyrinogen I carboxy-lyase, EC 4.1.1.37
   4 H(+) + uroporphyrinogen I <=> 4 CO(2) + coproporphyrinogen I  (intracellular)
   Genes: ABO_2227 or MetaCyc_GHRI_2276_MONOMER

19. protoporphyrinogen-IX:oxygen oxidoreductase, EC 1.3.3.4
   3 hydrogen peroxide + Protoporphyrin <=> protoporphyrinogen(2-) + 3 dioxygen  (intracellular)
   Genes: MetaCyc_GHRI_2369_MONOMER

20. Hydroxymethylbilane hydro-lyase(cyclizing), EC 4.2.1.75
   H2O + uroporphyrinogen III(8-) <=> preuroporphyrinogen(8-)  (intracellular)
   Genes: ABO_2321

21. porphobilinogen:(4-[2-carboxyethyl]-3-[carboxymethyl]pyrrol-2-yl)methyltransferase (hydrolysing), EC 2.5.1.61, 4.2.1.24, 4.3.1.8
   H2O + 4 porphobilinogen(1-) <=> 4 NH4(+) + preuroporphyrinogen(8-)  (intracellular)
   Genes: ABO_2322

22. 5-aminolevulinate hydro-lyase (adding 5-aminolevulinate and cyclizing; porphobilinogen-forming), EC 4.2.1.24
   H(+) + 2 H2O + porphobilinogen(1-) <=> 2 5-aminolevulinate  (intracellular)
   Genes: ABO_2459 or MetaCyc_GHRI_2509_MONOMER

23. ATP:cob(I)yrinic acid-a,c-diamide Cobeta-adenosyltransferase, EC 2.5.1.17
   H(+) + ATP + Cob(I)yrinate a,c diamide <=> adenosylcob(III)yrinate a,c-diamide + triphosphate(4-)  (intracellular)
   Genes: ABO_0627 or ABO_2366

24. R05225, EC 6.3.5.10
   4 H(+) + 4 ADP + adenosylcobyrate + 4 L-glutamate + 4 phosphate <=> adenosylcob(III)yrinate a,c-diamide + 4 H2O + 4 ATP + 4 L-glutamine zwitterion  (intracellular)
   Genes: ABO_2365 or MetaCyc_GHRI_2415_MONOMER

25. R05224, EC 6.3.5.9
   2 H2O + 2 ATP + 2 L-glutamine zwitterion + hydrogenobyrinate <=> 2 H(+) + 2 ADP + 2 L-glutamate + 2 phosphate + hydrogenobyrinate a,c-diamide  (intracellular)
   Genes: ABO_2367 or MetaCyc_GHRI_2417_MONOMER

26. cobyrinate:L-glutamine amido-ligase (ADP-forming), EC 6.3.5.11
   2 H(+) + 2 ADP + 2 L-glutamate + 2 phosphate + cob(II)yrinic acid a,c diamide(4-) <=> cob(II)yrinate(6-) + 2 H2O + 2 ATP + 2 L-glutamine zwitterion  (intracellular)
   Genes: ABO_2367

27. hydrogenobyrinic-acid-a,c-diamide:cobalt cobalt-ligase (ADP-forming), EC 6.6.1.2
   H2O + ATP + Co(2+) + hydrogenobyrinate a,c-diamide <=> 3 H(+) + ADP + phosphate + cob(II)yrinic acid a,c diamide(4-)  (intracellular)

28. ATP:cobinamide Cobeta-adenosyltransferase, EC 2.5.1.17
   H(+) + cob(I)inamide + ATP <=> triphosphate(4-) + adenosylcobinamide  (intracellular)
   Genes: ABO_0627 or ABO_2366 or MetaCyc_GHRI_2416_MONOMER

29. R05221, EC 2.7.1.156
   H(+) + ADP + adenosylcobinamide phosphate(1-) <=> ATP + adenosylcobinamide  (intracellular)
   Genes: ABO_2380

30. R06558, EC 2.7.1.156
   H(+) + GTP + adenosylcobinamide <=> H(+) + GDP(2-) + adenosylcobinamide phosphate(1-)  (intracellular)
   Genes: ABO_2380

31. adenosylcobyric acid:(R)-1-aminopropan-2-yl phosphate ligase, EC 6.3.1.10
   H(+) + ADP + adenosylcobinamide phosphate(1-) + phosphate <=> (R)-1-ammoniopropan-2-yl phosphate(1-) + ATP + adenosylcobyrate  (intracellular)
   Genes: ABO_2376 or ABO_2377 or MetaCyc_GHRI_2427_MONOMER

32. adenosylcobyric acid:(R)-1-aminopropan-2-ol ligase (ADP-forming), EC 6.3.1.10
   H(+) + adenosylcobinamide + ADP + phosphate <=> (2R)-2-hydroxypropylammonium + ATP + adenosylcobyrate  (intracellular)
   Genes: ABO_2376 or ABO_2377

33. adenosylcobinamide amidohydrolase, EC 3.5.1.90
   H2O + adenosylcobinamide <=> (2R)-2-hydroxypropylammonium + adenosylcobyrate  (intracellular)
   Genes: ABO_2376 or ABO_2377

34. ATP:cob(I)alamin Co-beta-adenosyltransferase, EC 2.5.1.17
   H(+) + ATP + cob(I)alamin <=> triphosphate(4-) + adenosylcobalamin  (intracellular)
   Genes: MetaCyc_GHRI_2416_MONOMER

35. Precorrin 8X 11,12-methylmutase, EC 5.4.1.2
   H(+) + precorrin-8X(7-) <=> hydrogenobyrinate  (intracellular)

Genes: ABO_1342, ABO_2580, ABO_0135, MetaCyc_GHRI_1377_MONOMER, MetaCyc_GHRI_135_MONOMER, MetaCyc_GHRI_2631_MONOMER, ABO_1906, ABO_0294, MetaCyc_GHRI_294_MONOMER, ABO_2227, MetaCyc_GHRI_2276_MONOMER, ABO_2321, ABO_1295, ABO_2320, ABO_2322, ABO_2459, MetaCyc_GHRI_2509_MONOMER, ABO_0354, MetaCyc_GHRI_356_MONOMER, ABO_0522, MetaCyc_GHRI_539_MONOMER, ABO_1509, MetaCyc_GHRI_346_MONOMER, MetaCyc_GHRI_1547_MONOMER, ABO_2367, MetaCyc_GHRI_2417_MONOMER, ABO_0627, ABO_2366, ABO_2365, MetaCyc_GHRI_2415_MONOMER, MetaCyc_GHRI_2416_MONOMER, ABO_2380, MetaCyc_GHRI_2430_MONOMER, ABO_0147, MetaCyc_GHRI_147_MONOMER, ABO_2379, MetaCyc_GHRI_2429_MONOMER, ABO_2378, MetaCyc_GHRI_2428_MONOMER, ABO_1905, ABO_2376, ABO_2377, MetaCyc_GHRI_2427_MONOMER, MetaCyc_GHRI_1326_MONOMER, MetaCyc_GHRI_2369_MONOMER

Subsystem: Porphyrin and chlorophyll metabolism